Sesquiterpenoid and triterpenoid biosynthesis in Bacillus cereus (strain AH187)
Subsystem of Path2Models BMID000000141172, a genome-scale metabolic model of Bacillus cereus (strain AH187). It holds 3 reactions and 2 genes.
The model assigns no subsystems; reactions are grouped by the KEGG pathway of their KEGG reaction, so a group may be only a fragment of its pathway. Arrows are two-way because the pipeline did not curate directions.

reaction | equation | compartment | EC | gene rule | PMID
MNXR7569_i: squalene mutase (cyclizing) | squalene <=> hop-22(29)-ene | intracellular | 5.4.99.17 | BCAH187_A3582 or MetaCyc_GHXM_3527_MONOMER | -
MNXR7570_i: squalene mutase (cyclizing) | H2O + squalene <=> hopan-22-ol | intracellular | 4.2.1.129, 5.4.99.17 | BCAH187_A3582 | -
MNXR7098_i: 2-trans,6-trans-farnesol:NADP+ 1-oxidoreductase | H(+) + (2E,6E)-farnesal + NADPH <=> (2E,6E)-farnesol + NADP(+) | intracellular | 1.1.1.216 | - | -

Genes: BCAH187_A3582, MetaCyc_GHXM_3527_MONOMER